Pentose phosphate pathway in Microbacterium sp. Leaf179
Subsystem of Microbacterium sp. Leaf179 (dtriadis/ModelSEEDpy), a genome-scale metabolic model of Microbacterium sp. Leaf179. It holds 16 reactions and 19 genes.
The model file names no subsystems; reactions are grouped by the subsystem or pathway that their identifiers have in BiGG, VMH, KEGG or MetaCyc, so a group may be only a fragment of its pathway.

- ATP + D-Ribose -> ADP + H+ + ribose-5-phosphate in the cytosol. ATP:D-ribose 5-phosphotransferase (EC 2.7.1.15), encoded by ASF96_RS08045 or ASF96_RS15595.
- ribose-5-phosphate <-> D-Ribulose5-phosphate in the cytosol. D-ribose-5-phosphate aldose-ketose-isomerase (EC 5.3.1.6), encoded by ASF96_RS12990.
- D-Ribulose5-phosphate <-> D-Xylulose5-phosphate in the cytosol. D-Ribulose-5-phosphate 3-epimerase (EC 5.1.3.1), encoded by ASF96_RS14135.
- Glyceraldehyde3-phosphate + Sedoheptulose7-phosphate <-> ribose-5-phosphate + D-Xylulose5-phosphate in the cytosol. Sedoheptulose-7-phosphate:D-glyceraldehyde-3-phosphate glycolaldehyde transferase (EC 2.2.1.1), encoded by ASF96_RS13530.
- ATP + ribose-5-phosphate <-> AMP + H+ + PRPP in the cytosol. ATP:D-ribose-5-phosphate diphosphotransferase (EC 2.7.6.1), encoded by ASF96_RS07665.
- Formaldehyde + D-Ribulose5-phosphate <-> D-arabino-6-Phospho-hex-3-ulose in the cytosol. D-arabino-hex-3-ulose-6-phosphate formaldehyde-lyase (D-ribulose-5-phosphate-forming) (EC 4.1.2.43), encoded by ASF96_RS04765.
- ATP + 2-keto-3-deoxygluconate -> ADP + H+ + 2-Keto-3-deoxy-6-phosphogluconate in the cytosol. ATP:2-dehydro-3-deoxy-D-gluconate 6-phosphotransferase (EC 2.7.1.178, 2.7.1.45), encoded by ASF96_RS02280.
- 2-Keto-3-deoxy-6-phosphogluconate -> Pyruvate + Glyceraldehyde3-phosphate in the cytosol. 2-dehydro-3-deoxy-D-gluconate-6-phosphate D-glyceraldehyde-3-phosphate-lyase (EC 4.1.2.-, 4.1.2.14), encoded by ASF96_RS02285 or ASF96_RS15095 or ASF96_RS15100.
- 2-keto-3-deoxygluconate <-> Pyruvate + D-Glyceraldehyde in the cytosol. 2-dehydro-3-deoxy-D-gluconate D-glyceraldehyde-lyase (pyruvate-forming) (EC 4.1.2.-, 4.1.2.51), encoded by ASF96_RS02285 or ASF96_RS15095 or ASF96_RS15100.
- Glyceraldehyde3-phosphate + Sedoheptulose7-phosphate <-> D-fructose-6-phosphate + D-Erythrose4-phosphate in the cytosol. sedoheptulose-7-phosphate:D-glyceraldehyde-3-phosphate glyceronetransferase (EC 2.2.1.2), encoded by ASF96_RS13525.
- deoxyribose-5-phosphate <-> Acetaldehyde + Glyceraldehyde3-phosphate in the cytosol. 2-deoxy-D-ribose-5-phosphate acetaldehyde-lyase (D-glyceraldehyde-3-phosphate-forming) (EC 4.1.2.4), encoded by ASF96_RS09050.
- H2O + 6-phospho-D-glucono-1-5-lactone -> H+ + 6-Phospho-D-gluconate in the cytosol. 6-Phospho-D-glucono-1,5-lactone lactonohydrolase (EC 3.1.1.31), encoded by ASF96_RS13505.
- NADP + 6-Phospho-D-gluconate -> NADPH + CO2 + D-Ribulose5-phosphate in the cytosol. 6-Phospho-D-gluconate:NADP+ 2-oxidoreductase (decarboxylating) (EC 1.1.1.351, 1.1.1.44), encoded by ASF96_RS07625 or ASF96_RS09625.
- ADP + H+ + deoxyribose-5-phosphate <-> ATP + Thyminose in the cytosol. Deoxyribokinase (EC 2.7.1.15), encoded by ASF96_RS08045 or ASF96_RS15595.
- H2O + Gluconolactone -> H+ + GLCN in the cytosol. D-Glucono-1,5-lactone lactonohydrolase (EC 3.1.1.17), encoded by ASF96_RS12085.
- ATP + GLCN -> ADP + H+ + 6-Phospho-D-gluconate in the cytosol. ATP:D-Gluconate 6-phosphotransferase (EC 2.7.1.12), encoded by ASF96_RS04475 or ASF96_RS07620.

Genes: ASF96_RS02285, ASF96_RS15095, ASF96_RS15100, ASF96_RS12990, ASF96_RS08045, ASF96_RS15595, ASF96_RS02280, ASF96_RS14135, ASF96_RS04765, ASF96_RS13505, ASF96_RS13525, ASF96_RS09050, ASF96_RS07665, ASF96_RS07625, ASF96_RS09625, ASF96_RS13530, ASF96_RS04475, ASF96_RS07620, ASF96_RS12085